Vancomycin resistance - Microbulbifer sp. A4B17
KEGG pathway mii01502
Organism: Microbulbifer sp. A4B17 (Prokaryotes > Bacteria > other Gammaproteobacteria > Microbulbifer)
Derived from the reference map by orthology, which does not show that the pathway is active here.
Class: Human Diseases > Drug resistance: antimicrobial

Genes:
BTJ40_18965: D-alanine--D-alanine ligase [K01921; EC 6.3.2.4]
alr (BTJ40_02570): alanine racemase [K01775; EC 5.1.1.1]
BTJ40_16925: UDP-N-acetylmuramoylalanyl-D-glutamyl-2,6-diaminopimelate--D-alanyl-D-alanine ligase [K01929; EC 6.3.2.10]
BTJ40_16920: phospho-N-acetylmuramoyl-pentapeptide-transferase [K01000; EC 2.7.8.13]
murG (BTJ40_16905): undecaprenyldiphospho-muramoylpentapeptide beta-N-acetylglucosaminyltransferase [K02563; EC 2.4.1.227]
